C_acetobutylicum (DriesClose/Validation-PaRMMoSaHN): trehalose degradation I (low osmolarity)
Organism: an organism or community that the file does not name
3 reactions and 1 gene.

1. ATP:D-glucose 6-phosphotransferase (rxn00216_c0), EC 2.7.1.1, 2.7.1.2
   D-Glucose + ATP → H+ + ADP + D-glucose-6-phosphate  (cytosol)
   Genes: BCPNCO_13295

2. ATP:beta-D-glucose 6-phosphotransferase (rxn01169_c0), EC 2.7.1.1, 2.7.1.2
   beta-D-Glucose + ATP → H+ + ADP + beta-D-Glucose 6-phosphate  (cytosol)
   Genes: BCPNCO_13295

3. ATP:alpha-D-glucose 6-phosphotransferase (rxn15249_c0), EC 2.7.1.1, 2.7.1.2
   ATP + ALPHA-D-GLUCOSE → H+ + ADP + 6-O-phosphonato-alpha-D-glucopyranose  (cytosol)
   Genes: BCPNCO_13295